One subsystem of Staphylococcus aureus subsp. aureus str. Newman SEED model (ModelSEED/ProjectNotebooks), a genome-scale metabolic model of Staphylococcus aureus subsp. aureus str. Newman: 4 reactions and 4 genes.

reaction | equation | compartment | EC | gene rule | PMID
Lactose 6-phosphate 6-phosphogalactohydrolase | H2O + Lactose-6-phosphate <=> beta-D-Glucose + 6-Phospho-D-galactose | cytosol | 3.2.1.85 | peg.2034 | -
alpha-D-Glucose 1-epimerase | D-Glucose <=> beta-D-Glucose | cytosol | 5.1.3.3 | peg.2170 | -
D-Galactose 6-phosphate ketol-isomerase | 6-Phospho-D-galactose <=> D-Tagatose 6-phosphate | cytosol | 5.3.1.26 | peg.2039 | -
D-Tagatose 1,6-bisphosphate triosephosphate lyase | D-Tagatose 1,6-biphosphate <=> Glycerone-phosphate + Glyceraldehyde3-phosphate | cytosol | 4.1.2.40 | peg.2037 | -

Genes: peg.2034, peg.2039, peg.2170, peg.2037

Subsystem: Lactose and Galactose Uptake and Utilization